One subsystem of bin43.fa_assembly.RAST.mdl (vicru93/Community-scale-metabolic-modelling-in-AD), a genome-scale metabolic model of an organism or community that the file does not name: 3 reactions and 2 genes.
The model file names no subsystems; reactions are grouped by the subsystem or pathway that their identifiers have in BiGG, VMH, KEGG or MetaCyc, so a group may be only a fragment of its pathway.

1. acyl-[acyl-carrier-protein] synthetase  (n-C16:1), EC 6.2.1.20
   ATP + ACP + hexadecenoate -> PPi + AMP + 2 H+ + Hexadecenoyl-ACP  (cytosol)
   Genes: bin43.fa_assembly.RAST.CDS.1496 and bin43.fa_assembly.RAST.CDS.1496_mRNA

2. laurate-[acyl-carrier-protein] ligase, EC 6.2.1.20
   ATP + ddca + ACP -> PPi + AMP + H+ + Dodecanoyl-ACP  (cytosol)
   Genes: bin43.fa_assembly.RAST.CDS.1496 and bin43.fa_assembly.RAST.CDS.1496_mRNA

3. acyl-[acyl-carrier-protein] synthetase  (n-C14:1), EC 6.2.1.20
   ATP + ACP + tetradecenoate -> PPi + AMP + 2 H+ + Tetradecenoyl-ACP  (cytosol)
   Genes: bin43.fa_assembly.RAST.CDS.1496 and bin43.fa_assembly.RAST.CDS.1496_mRNA

Subsystem: Cell Envelope Biosynthesis